One subsystem of SRR9222496.asm1 (Gibbons-Lab/2021_microbiome_course_data), a genome-scale metabolic model of an organism or community that the file does not name: 5 reactions and 5 genes.
The model file names no subsystems; reactions are grouped by the subsystem or pathway that their identifiers have in BiGG, VMH, KEGG or MetaCyc, so a group may be only a fragment of its pathway.

1. 4 amino 5 hydroxymethyl 2 methylpyrimidine synthetase
   5-amino-1-(5-phospho-D-ribosyl)imidazole + H2O -> 4-Amino-5-hydroxymethyl-2-methylpyrimidine + Glycolaldehyde + 0.5 O2 + Phosphate  (cytosol)
   Genes: k141_103_8 or k141_173_98
   MetaNetX MNXR95633

2. Biotin synthase, EC 2.8.1.6
   Dethiobiotin + 2 Sulfur -> Biotin + Hydrogen sulfide  (cytosol)
   Genes: k141_73_50
   MetaNetX MNXR138148

3. Uroporphyrinogen methyltransferase, EC 2.1.1.107
   2 S-Adenosyl-L-methionine + Uroporphyrinogen III -> 2 S-Adenosyl-L-homocysteine + 2 H+ + Dihydrosirohydrochlorin  (cytosol)
   Genes: k141_105_27
   Rhea 32459, 32460; KEGG R03194; MetaNetX MNXR105137

4. Sirohydrochlorin dehydrogenase  NAD, EC 1.3.1.76
   NAD+ + Dihydrosirohydrochlorin -> H+ + NADH + Sirohydrochlorin  (cytosol)
   Genes: k141_105_22
   Rhea 15613, 15614; KEGG R03947; MetaNetX MNXR104373

5. Sirohydrochlorin ferrochetalase, EC 4.99.1.4
   Fe2+ + Sirohydrochlorin -> 2 H+ + Siroheme  (cytosol)
   Rhea 24360, 24361; KEGG R02864; MetaNetX MNXR104375

Subsystem: Coenzymes and prosthetic groups